AGORA 1.03 Agrobacterium tumefaciens F2: Glutathione metabolism
Organism: Agrobacterium tumefaciens F2
8 reactions and 12 genes.

1. Alanyl Aminopeptidase (Cys-Gly), EC 3.4.11.1, 3.4.11.2, 3.4.11.23
   L-cysteinylglycine + Water → L-cysteine + Glycine  (cytosol)
   Genes: (g.23531.CDS.1265 or g.23531.CDS.2642) or g.23531.CDS.2346 or g.23531.CDS.3773 or g.23531.CDS.2062 or g.23531.CDS.4462 or g.23531.CDS.787 or g.23531.CDS.4462

2. Gamma-Glutamylcysteine Synthetase, EC 6.3.2.2
   ATP + L-cysteine + L-glutamate(1-) → ADP + gamma-L-Glutamyl-L-cysteine + proton + hydrogenphosphate  (cytosol)
   Genes: g.23531.CDS.1650

3. Glutathione Synthetase, EC 6.3.2.3
   ATP + gamma-L-Glutamyl-L-cysteine + Glycine → ADP + Reduced glutathione + proton + hydrogenphosphate  (cytosol)
   Genes: g.23531.CDS.1874

4. glutathione disulfide reductase
   2 Reduced glutathione + Nicotinamide adenine dinucleotide phosphate ⇌ Oxidized glutathione + proton + Nicotinamide adenine dinucleotide phosphate - reduced  (cytosol)
   Genes: g.23531.CDS.2024

5. 5-Oxoproline Amidohydrolase (ATP-Hydrolysing) (Ir)
   5-oxoprolinate + ATP + 2 Water → ADP + L-glutamate(1-) + proton + hydrogenphosphate  (cytosol)
   Genes: g.23531.CDS.2549

6. (5-Glutamyl)-peptide:amino-acid 5-glutamyltransferase
   L-3-Cyanoalanine + L-glutamate(1-) + proton ⇌ gamma-Glutamyl-beta-cyanoalanine + Water  (cytosol)
   Genes: g.23531.CDS.4651

7. (5-Glutamyl)-peptide:amino-acid 5-glutamyltransferase
   L-3-Cyanoalanine + L-glutamate(1-) + 2 proton → gamma-Glutamyl-3-aminopropiononitrile + carbon dioxide + Water  (cytosol)
   Genes: g.23531.CDS.4651

8. Gamma-glutamyltransferase
   L-cysteinylglycine + L-glutamate(1-) → Reduced glutathione + Water  (cytosol)
   Genes: g.23531.CDS.4651